Inorganic Sulfur Assimilation in Escherichia coli K-12
Subsystem of Escherichia coli K12 SEED model (migp11/consistency-analysis), a genome-scale metabolic model of Escherichia coli K-12. It holds 6 reactions and 8 genes.

reaction | equation | compartment | EC | gene rule | PMID
ATP:sulfate adenylyltransferase | ATP + Sulfate + H+ ⇌ PPi + APS | cytosol | 2.7.7.4 | peg.2707 and peg.2708 | -
ATP:adenylylsulfate 3'-phosphotransferase | ATP + APS ⇌ ADP + 3-phosphoadenylylsulfate | cytosol | 2.7.1.25 | peg.2706 | -
adenosine 3',5'-bisphosphate,sulfite:oxidized-thioredoxin oxidoreductase | 3-phosphoadenylylsulfate + trdrd → Adenosine 3-5-bisphosphate + Sulfite + trdox | cytosol | 1.8.4.8 | peg.2718 | -
Adenosine 3',5'-bisphosphate 3'(2')-phosphohydrolase | H2O + Adenosine 3-5-bisphosphate → Phosphate + AMP + H+ | cytosol | 3.1.3.7 | peg.4124 | -
hydrogen-sulfide:NADP+ oxidoreductase | 3 NADPH + 4 H+ + Sulfite → 3 H2O + 3 NADP + H2S | cytosol | 1.8.1.2 | peg.2719 and peg.2720 | -
Ferredoxin:NADP+ oxidoreductase | NADP + H+ + Reducedferredoxin ⇌ NADPH + Oxidizedferredoxin | cytosol | 1.18.1.2 | peg.3843 | -